AGORA2 Escherichia coli 179100: Phenylpropanoid biosynthesis
Organism: Escherichia coli 179100
4 reactions and 2 genes.

1. Coniferyl aldehyde:NADP oxidoreductase
   Coniferaldehyde + H2O + NADP+ <=> Ferulate + 2 H+ + NADPH  (cytosol)
   Genes: EC179100_RS17790 or WP_001501213.1

2. Coniferyl aldehyde:NAD oxidoreductase
   Coniferaldehyde + H2O + NAD+ <=> Ferulate + 2 H+ + NADH  (cytosol)
   Genes: WP_001501213.1 or EC179100_RS17790

3. sinapoyl aldehyde:NADP oxidoreductase
   H2O + NADP+ + Sinapaldehyde <=> 2 H+ + NADPH + Sinapate  (cytosol)
   Genes: WP_001501213.1 or EC179100_RS17790

4. sinapoyl aldehyde:NAD oxidoreductase
   H2O + NAD+ + Sinapaldehyde <=> 2 H+ + NADH + Sinapate  (cytosol)
   Genes: WP_001501213.1 or EC179100_RS17790

Genes: EC179100_RS17790, WP_001501213.1